Organism: Saccharomyces cerevisiae
Category: Metabolic

## Summary
The biosynthesis of cardiolipin (CL) begins in the endoplasmic reticulum. Glycerone phosphate interacts with an NADPH resulting in the release of NADP and glycerol 3-phosphate. Glycerol 3-phosphate reacts with glycerol-3-phosphate O-acyltransferase resulting in the release of 1-acyl-sn-glycerol 3-phosphate (lysophosphatidic acid or LysoPA). The resulting compound reacts with an acyl-CoA via lysophosphatidate acyltransferase, resulting in the release of a phosphatidic acid (PA or 1,2-diacyl-sn-glycerol 3-phosphate). Phosphatidic acid is transported to the mitochondrial outer membrane. Once in, it gets transported into the mitochondrial inner membrane. The phosphatidic acid reacts with cytidine triphosphate through a phosphatidate cytidyltransferase resulting in the release of a CDP-diacylglycerol (CDP-DG). The resulting compound reacts with a glycerol 3-phosphate through a CDP-diacylglycerol-glycerol-3-phosphate 3-phosphatidyltransferase resulting in the release of cytidine monophosphate and phosphatidylglycerophosphate (PGP). PGP reacts with phosphatidylglycerophosphatase GEP4 resulting in the release of phosphatidylglycerol (PG). PG reacts with a CDP-DG through a cardiolipin synthase resulting in the release of CL and cytidine monophosphate. Cardiolipin remodelling begins with the removal of an acyl chain to form 1-monolysocardiolipin (1-MLCL) via the lipase Cld1p. This is followed by the enzyme Taz1p transferring an acyl chain from a phospholipid (e.g. phosphatidylcholine) to reform cardiolipin.

## Proteins
Glycerol-3-phosphate O-acyltransferase 2 (GPT2, P36148); Glycerol-3-phosphate O-acyltransferase 1 (SCT1, P32784); acyl-CoA:lyso-phospholipid acyltransferase (ALE1, Q08548); Probable 1-acyl-sn-glycerol-3-phosphate acyltransferase (SLC1, P33333); Lipase 4 (TGL4, P36165); Lysophosphatidic acid:oleoyl-CoA acyltransferase 1 (LOA1, Q06508); Lipase 5 (TGL5, Q12043); CDP-diacylglycerol--glycerol-3-phosphate 3-phosphatidyltransferase (PGS1, P25578); Phosphatidate cytidylyltransferase, mitochondrial (TAM41, P53230); Phosphatidylglycerophosphatase GEP4, mitochondrial (GEP4, P38812); Protein UPS1, mitochondrial (UPS1, Q05776); Mitochondrial distribution and morphology protein 34 (MDM34, P53083); Phosphatidate cytidylyltransferase (CDS1, P38221); Mitochondrial distribution and morphology protein 35 (MDM35, O60200); Maintenance of mitochondrial morphology protein 1 (MMM1, P41800); Mitochondrial distribution and morphology protein 10 (MDM10, P18409); Mitochondrial distribution and morphology protein 12 (MDM12, Q92328); Cardiolipin synthase (CMP-forming) (CRD1, Q07560); lipase Cldp1 (CENPK1137D_3078, N1P9W4); transacylase Taz1p (CENPK1137D_1833, N1NWI7)

## Metabolites
(2E)-Hexadecenoyl-CoA; 1-MLCL(0:0/16:0/16:0/16:0); 1-palmitoylglycerol 3-phosphate; 2-MLCL(16:0/16:0/16:0/0:0); CDP-DG(16:0/16:0); CDP-DG(16:1(11Z)/24:1(9Z)); CL(16:0/16:0/16:1(11Z)/24:1(9Z)); Coenzyme A; Cytidine monophosphate; Cytidine triphosphate; Glycerol 3-phosphate; Glycerone phosphate; Hydrogen Ion; NADP; NADPH; PA(16:0/16:0); PG(16:0/16:0); PGP(16:0/16:0); Palmityl-CoA; Phosphate; Pyrophosphate; Water

## Reactions
1. Hydrogen Ion + Glycerone phosphate + NADPH => NADP + Glycerol 3-phosphate
2. (2E)-Hexadecenoyl-CoA + Glycerol 3-phosphate => Coenzyme A + 1-palmitoylglycerol 3-phosphate; catalyst: Glycerol-3-phosphate O-acyltransferase (GPT2, SCT1)
3. Palmityl-CoA + 1-palmitoylglycerol 3-phosphate => Coenzyme A + PA(16:0/16:0); catalyst: oleoyl-CoA: lysophosphatidate acyltransferase (LOA1, ALE1, TGL4, SLC1, TGL5)
4. Transport: PA(16:0/16:0) [Mitochondrial Outer Membrane] => PA(16:0/16:0) [Inner Membrane]; transporter: Ups1/Mdm35p heterodimer (UPS1, MDM35)
5. Transport: PA(16:0/16:0) [Endoplasmic Reticulum] => PA(16:0/16:0) [Mitochondrial Outer Membrane]; transporter: ERMES COMPLEX (MMM1, MDM12, MDM10, MDM34)
6. Cytidine triphosphate + Hydrogen Ion + PA(16:0/16:0) => Pyrophosphate + CDP-DG(16:0/16:0); catalyst: Phosphatidate cytidylyltransferase (CDS1, TAM41); EC 2.7.7.41
7. Glycerol 3-phosphate + CDP-DG(16:0/16:0) => Cytidine monophosphate + PGP(16:0/16:0) + Hydrogen Ion; catalyst: CDP-diacylglycerol--glycerol-3-phosphate 3-phosphatidyltransferase (PGS1); EC 2.7.8.5
8. Water + PGP(16:0/16:0) => PG(16:0/16:0) + Phosphate; catalyst: Phosphatidylglycerophosphatase GEP4, mitochondrial (GEP4); EC 3.1.3.27
9. PG(16:0/16:0) + CDP-DG(16:1(11Z)/24:1(9Z)) => Cytidine monophosphate + CL(16:0/16:0/16:1(11Z)/24:1(9Z)) + Hydrogen Ion; catalyst: Cardiolipin synthase (CMP-forming) (CRD1); EC 2.7.8.41
10. CL(16:0/16:0/16:1(11Z)/24:1(9Z)) => CL(16:0/16:0/16:1(11Z)/24:1(9Z)) (the change is not specified)
11. CL(16:0/16:0/16:1(11Z)/24:1(9Z)) => 1-MLCL(0:0/16:0/16:0/16:0); catalyst: lipase Cldp1 (CENPK1137D_3078)
12. 1-MLCL(0:0/16:0/16:0/16:0) => 2-MLCL(16:0/16:0/16:0/0:0)
13. 2-MLCL(16:0/16:0/16:0/0:0) => 2-MLCL(16:0/16:0/16:0/0:0) (the change is not specified)
14. 2-MLCL(16:0/16:0/16:0/0:0) => CL(16:0/16:0/16:1(11Z)/24:1(9Z)); catalyst: transacylase Taz1p (CENPK1137D_1833)

Pathway: Cardiolipin Biosynthesis CL(16:0/16:0/16:1(11Z)/24:1(9Z)) (SMP0011567, PW012425)